Path2Models BMID000000142617: Purine metabolism
Organism: Roseburia intestinalis M50/1
68 reactions and 50 genes.
The model assigns no subsystems; reactions are grouped by the KEGG pathway of their KEGG reaction, so a group may be only a fragment of its pathway. Arrows are two-way because the pipeline did not curate directions.

- pyruvate + ATP ⇌ H(+) + ADP + phosphoenolpyruvate in the intracellular. ATP:pyruvate 2-O-phosphotransferase (EC 2.7.1.40), encoded by ROI_29080.
- H(+) + pyruvate + GTP ⇌ H(+) + GDP(2-) + phosphoenolpyruvate in the intracellular. GTP:pyruvate 2-O-phosphotransferase (EC 2.7.1.40), encoded by ROI_29080.
- H(+) + IMP(2-) + L-aspartate(1-) + GTP ⇌ 2 H(+) + GDP(2-) + N(6)-(1,2-dicarboxylatoethyl)-AMP(4-) + phosphate in the intracellular. IMP:L-aspartate ligase (GDP-forming) (EC 6.3.4.4), encoded by ROI_11050 or ROI_26240.
- AMP + fumarate(2-) ⇌ N(6)-(1,2-dicarboxylatoethyl)-AMP(4-) in the intracellular. N6-(1,2-dicarboxyethyl)AMP AMP-lyase (fumarate-forming) (EC 4.3.2.2), encoded by ROI_38970.
- A 3'-phosphopolynucleotide + phosphate ⇌ GDP(2-) + A 3'-phosphopolynucleotide in the intracellular. polyribonucleotide:phosphate guanylyltransferase (EC 2.7.7.8), encoded by ROI_21750.
- A 3'-phosphopolynucleotide + phosphate ⇌ A 3'-phosphopolynucleotide + ADP in the intracellular. polyribonucleotide:phosphate adenylyltransferase (EC 2.7.7.8), encoded by ROI_21750.
- ATP + A 3'-phosphopolynucleotide ⇌ diphosphate(3-) + A 3'-phosphopolynucleotide in the intracellular. ATP:polynucleotide adenylyltransferase (EC 2.7.7.19, 2.7.7.48, 2.7.7.6), encoded by ROI_13660 or ROI_13670 or ROI_23580.
- A 3'-phosphopolynucleotide + GTP ⇌ diphosphate(3-) + A 3'-phosphopolynucleotide in the intracellular. GTP:RNA guanylyltransferase (DNA-directed) (EC 2.7.7.48, 2.7.7.6), encoded by ROI_13660 or ROI_13670 or ROI_23580.
- H2O + L-glutamine zwitterion + 5-phosphoribosyl diphosphate ⇌ diphosphate(3-) + 5-phosphonato-D-ribosylaminium(1-) + L-glutamate in the intracellular. 5-phosphoribosylamine:diphosphate phospho-alpha-D-ribosyltransferase (glutamate-amidating) (EC 2.4.2.14), encoded by ROI_38960.
- H2O + 5'-xanthylate(2-) + ATP + L-glutamine zwitterion ⇌ 2 H(+) + diphosphate(3-) + GMP(3-) + AMP + L-glutamate in the intracellular. Xanthosine-5'-phosphate:L-glutamine amido-ligase (AMP-forming) (EC 6.3.4.1, 6.3.5.2), encoded by ROI_30870.
- H2O + ATP + L-glutamine zwitterion + N(2)-formyl-N(1)-(5-phospho-D-ribosyl)glycinamide(2-) ⇌ H(+) + 2-(Formamido)-N1-(5-prime-phosphoribosyl)acetamidine + ADP + L-glutamate + phosphate in the intracellular. 5'-Phosphoribosylformylglycinamide:L-glutamine amido-ligase (ADP-forming) (EC 6.3.5.3), encoded by ROI_38830.
- H(+) + ATP + 2-(Formamido)-N1-(5-prime-phosphoribosyl)acetamidine ⇌ H(+) + 5-amino-1-(5-phosphonato-D-ribosyl)imidazol-3-ium + ADP + phosphate in the intracellular. 2-(Formamido)-N1-(5-phosphoribosyl)acetamidine cyclo-ligase (ADP-forming) (EC 6.3.3.1), encoded by ROI_35960.
- 2 H(+) + diphosphate(3-) + GMP(3-) + AMP ⇌ NH4(+) + 5'-xanthylate(2-) + ATP in the intracellular. Xanthosine-5'-phosphate:ammonia ligase (AMP-forming) (EC 6.3.4.1, 6.3.5.2), encoded by ROI_30870.
- H(+) + adenine + H2O ⇌ NH4(+) + hypoxanthine in the intracellular. Adenine aminohydrolase (EC 3.5.4.2), encoded by ROI_36180.
- hypoxanthine + 2-deoxy-alpha-D-ribose 1-phosphate(2-) ⇌ phosphate + 2'-deoxyinosine in the intracellular. Deoxyinosine:orthophosphate ribosyltransferase (EC 2.4.2.1, 2.4.2.4), encoded by ROI_26660.
- hypoxanthine + alpha-D-ribose 1-phosphate(2-) ⇌ inosine + phosphate in the intracellular. inosine:phosphate alpha-D-ribosyltransferase (EC 2.4.2.1, 2.4.2.15, 2.4.2.44), encoded by ROI_26660.
- inosine + phosphate ⇌ IMP(2-) + H2O in the intracellular. Inosine 5'-monophosphate phosphohydrolase (EC 3.1.3.1, 3.1.3.31, 3.1.3.5), encoded by ROI_34400.
- H(+) + NADH(2-) + 5'-xanthylate(2-) ⇌ IMP(2-) + H2O + NAD(+) in the intracellular. IMP:NAD+ oxidoreductase (EC 1.1.1.205), encoded by ROI_12930.
- H2O + ITP(3-) ⇌ H(+) + diphosphate(3-) + IMP(2-) in the intracellular. Inosine 5'-triphosphate pyrophosphohydrolase (EC 3.6.1.-, 3.6.1.19, 3.6.1.8), encoded by ROI_07680.
- IMP(2-) + H2O ⇌ 5-formamido-1-(5-phospho-D-ribosyl)imidazole-4-carboxamide(2-) in the intracellular. IMP 1,2-hydrolase (decyclizing) (EC 2.1.2.3, 3.5.4.10), encoded by ROI_10450.
- 10-formyltetrahydrofolate(2-) + 5-amino-1-(5-phospho-D-ribosyl)imidazole-4-carboxamide(2-) ⇌ 5-formamido-1-(5-phospho-D-ribosyl)imidazole-4-carboxamide(2-) + (6S)-5,6,7,8-tetrahydrofolate in the intracellular. 10-Formyltetrahydrofolate:5'-phosphoribosyl-5-amino-4-imidazolecarboxamide formyltransferase (EC 2.1.2.3), encoded by ROI_10450 or ROI_22590 or ROI_35970.
- ATP + 5-amino-1-(5-phospho-D-ribosyl)imidazole-4-carboxamide(2-) + formate ⇌ 5-formamido-1-(5-phospho-D-ribosyl)imidazole-4-carboxamide(2-) + ADP + phosphate in the intracellular. 5-formaminoimidazole-4-carboxamide-1-beta-D-ribofuranosyl 5'-monophosphate synthetase (EC 6.3.4.-), encoded by ROI_10450.
- H(+) + N(2)-formyl-N(1)-(5-phospho-D-ribosyl)glycinamide(2-) + (6S)-5,6,7,8-tetrahydrofolate ⇌ 10-formyltetrahydrofolate(2-) + N(1)-(5-phospho-D-ribosyl)glycinamide(1-) in the intracellular. 10-Formyltetrahydrofolate:5'-phosphoribosylglycinamide formyltransferase (EC 2.1.2.2), encoded by ROI_35970 or ROI_10450 or ROI_22590.
- H(+) + N(1)-(5-phospho-D-ribosyl)glycinamide(1-) + ADP + phosphate ⇌ glycine + ATP + 5-phosphonato-D-ribosylaminium(1-) in the intracellular. 5-Phospho-D-ribosylamine:glycine ligase (ADP-forming) (EC 6.3.4.13), encoded by ROI_35980.
- diphosphate(3-) + DNA ⇌ dATP + DNA in the intracellular. Deoxyadenosine 5'-triphosphate:DNA deoxynucleotidyltransferase (DNA-directed) (EC 2.7.7.7), encoded by ROI_10370 or ROI_16210 or ROI_18010 or ROI_21430 or ROI_21440 or ROI_32470 or ROI_33470 or ROI_37070 or ROI_40980.
- thioredoxin + ATP ⇌ thioredoxin disulfide + H2O + dATP in the intracellular. 2'-Deoxyadenosine 5'-triphosphate:oxydized-thioredoxin 2'-oxidoreductase (EC 1.17.4.2), encoded by ROI_28460.
- pyruvate + dATP ⇌ H(+) + dADP + phosphoenolpyruvate in the intracellular. dATP:pyruvate 2-O-phosphotransferase (EC 2.7.1.40), encoded by ROI_29080.
- dADP + ADP ⇌ ATP + dAMP in the intracellular. ATP:dAMP phosphotransferase (EC 2.7.4.11, 2.7.4.3), encoded by ROI_14170.
- H2O + dAMP ⇌ 2'-deoxyadenosine + phosphate in the intracellular. 2'-Deoxyadenosine 5'-monophosphate phosphohydrolase (EC 3.1.3.5), encoded by ROI_34400.
- adenine + 2-deoxy-alpha-D-ribose 1-phosphate(2-) ⇌ 2'-deoxyadenosine + phosphate in the intracellular. Deoxyadenosine:orthophosphate ribosyltransferase (EC 2.4.2.1, 2.4.2.4), encoded by ROI_26660.
- H(+) + dAMP + ADP ⇌ ATP + 2'-deoxyadenosine in the intracellular. ATP:deoxyadenosine 5'-phosphotransferase (EC 2.7.1.74, 2.7.1.76), encoded by ROI_34400.
- ATP + dADP ⇌ dATP + ADP in the intracellular. ATP:dADP phosphotransferase (EC 2.7.4.6), encoded by ROI_29080.
- pyruvate + dGTP(3-) ⇌ H(+) + dGDP + phosphoenolpyruvate in the intracellular. dGTP:pyruvate 2-O-phosphotransferase (EC 2.7.1.40), encoded by ROI_29080.
- H(+) + ATP + dGDP ⇌ dGTP(3-) + ADP in the intracellular. ATP:dGDP phosphotransferase (EC 2.7.4.6), encoded by ROI_29080.
- thioredoxin + GTP ⇌ thioredoxin disulfide + H2O + dGTP(3-) in the intracellular. 2'-Deoxyguanosine 5'-triphosphate:oxydized-thioredoxin 2'-oxidoreductase (EC 1.17.4.2), encoded by ROI_28460.
- diphosphate(3-) + DNA ⇌ dGTP(3-) + DNA in the intracellular. Deoxyguanosine 5'-triphosphate:DNA deoxynucleotidyltransferase (DNA-directed) (EC 2.7.7.7), encoded by ROI_10370 or ROI_16210 or ROI_18010 or ROI_21430 or ROI_21440 or ROI_32470 or ROI_33470 or ROI_37070 or ROI_40980.
- H2O + dGTP(3-) ⇌ H(+) + triphosphate(4-) + 2'-deoxyguanosine in the intracellular. dGTP triphosphohydrolase (EC 3.1.5.1), encoded by ROI_28290.
- guanine + 2-deoxy-alpha-D-ribose 1-phosphate(2-) ⇌ 2'-deoxyguanosine + phosphate in the intracellular. Deoxyguanosine:orthophosphate ribosyltransferase (EC 2.4.2.1, 2.4.2.4), encoded by ROI_26660.
- H2O + dGMP(2-) ⇌ 2'-deoxyguanosine + phosphate in the intracellular. 2'-Deoxyguanosine 5'-monophosphate phosphohydrolase (EC 3.1.3.2, 3.1.3.31, 3.1.3.5, 3.1.3.6, 3.6.1.11), encoded by ROI_34400.
- H(+) + dGMP(2-) + ADP ⇌ ATP + 2'-deoxyguanosine in the intracellular. ATP:deoxyguanosine 5'-phosphotransferase (EC 2.7.1.113, 2.7.1.74), encoded by ROI_34400.
- H2O + dGTP(3-) ⇌ H(+) + diphosphate(3-) + dGMP(2-) in the intracellular. 2'-Deoxyguanosine 5'-triphosphate diphosphohydrolase (EC 3.5.4.25, 3.6.1.-, 3.6.1.19, 3.6.1.23, 3.6.1.55, 3.6.1.56), encoded by ROI_07680.
- H(+) + ATP + sulfate ⇌ diphosphate(3-) + adenosine 5'-phosphosulfate in the intracellular. ATP:sulfate adenylyltransferase (EC 2.7.7.4), encoded by ROI_16000.
- H2O + GTP ⇌ H(+) + diphosphate(3-) + GMP(3-) in the intracellular. GTP diphosphohydrolase (diphosphate-forming) (EC 3.5.4.25, 3.6.1.19, 3.6.1.55, 3.6.1.8, 3.6.1.9), encoded by ROI_07680.
- guanosine + phosphate ⇌ GMP(3-) + H2O in the intracellular. Guanosine 5'-monophosphate phosphohydrolase (EC 3.1.3.1, 3.1.3.2, 3.1.3.25, 3.1.3.31, 3.1.3.5, 3.1.3.6, 3.6.1.11), encoded by ROI_34400.
- H(+) + diphosphate(3-) + 5'-xanthylate(2-) ⇌ XTP(3-) + H2O in the intracellular. XTP pyrophosphohydrolase (EC 3.6.1.-, 3.6.1.19), encoded by ROI_07680.
- dITP + H2O ⇌ H(+) + diphosphate(3-) + dIMP in the intracellular. 2'-Deoxyinosine-5'-triphosphate pyrophosphohydrolase (EC 3.6.1.-, 3.6.1.19), encoded by ROI_07680.
- 2 H(+) + carbamoyl phosphate(2-) + ADP ⇌ CO(2) + NH4(+) + ATP in the intracellular. ATP:carbamate phosphotransferase (EC 2.7.2.2), encoded by ROI_29070.
- H2O + 5'-xanthylate(2-) ⇌ xanthosine + phosphate in the intracellular. Xanthosine 5'-phosphate phosphohydrolase (EC 3.1.3.5), encoded by ROI_34400.
- 9H-xanthine + alpha-D-ribose 1-phosphate(2-) ⇌ xanthosine + phosphate in the intracellular. Xanthosine:orthophosphate ribosyltransferase (EC 2.4.2.-, 2.4.2.1), encoded by ROI_26660.
- H(+) + GTP + ADP ⇌ ATP + GDP(2-) in the intracellular. ATP:GDP phosphotransferase (EC 2.7.4.6, 2.7.4.8), encoded by ROI_29080.
- H(+) + AMP + 5-phosphoribosyl diphosphate ⇌ ATP + D-ribose 5-phosphate in the intracellular. ATP:D-ribose-5-phosphate diphosphotransferase (EC 2.7.6.1), encoded by ROI_15520.
- alpha-D-ribose 1-phosphate(2-) ⇌ D-ribose 5-phosphate in the intracellular. D-Ribose 1,5-phosphomutase (EC 5.4.2.2, 5.4.2.7), encoded by ROI_25430 or ROI_36270.
- H2O + ADP-D-ribose ⇌ 2 H(+) + AMP + D-ribose 5-phosphate in the intracellular. ADP-ribose ribophosphohydrolase (EC 3.6.1.-, 3.6.1.13, 3.6.1.21, 3.6.1.53), encoded by ROI_25310.
- (2S)-2-[5-amino-1-(5-O-phosphonato-beta-D-ribosyl)imidazole-4-carboxamido]succinate ⇌ 5-amino-1-(5-phospho-D-ribosyl)imidazole-4-carboxamide(2-) + fumarate(2-) in the intracellular. 1-(5'-Phosphoribosyl)-5-amino-4-(N-succinocarboxamide)-imidazole AMP-lyase (EC 4.3.2.2), encoded by ROI_38970.
- H(+) + (2S)-2-[5-amino-1-(5-O-phosphonato-beta-D-ribosyl)imidazole-4-carboxamido]succinate + ADP + phosphate ⇌ ATP + L-aspartate(1-) + 5-amino-1-(5-phosphonato-D-ribosyl)imidazole-4-carboxylate in the intracellular. 1-(5-Phosphoribosyl)-5-amino-4-carboxyimidazole:L-aspartate ligase (ADP-forming) (EC 6.3.2.6), encoded by ROI_38950.
- 5-amino-1-(5-phosphonato-D-ribosyl)imidazole-4-carboxylate ⇌ 5-carboxylatoamino-1-(5-O-phosphonato-D-ribosyl)imidazole(3-) in the intracellular. 5-carboxyamino-1-(5-phospho-D-ribosyl)imidazole carboxymutase (EC 5.4.99.18), encoded by ROI_35950.
- AMP + ATP ⇌ 2 ADP in the intracellular. ATP:AMP phosphotransferase (EC 2.7.4.3), encoded by ROI_14170.
- 2 H(+) + guanosine 3',5'-bis(diphosphate) + phosphate ⇌ H(+) + guanosine 3'-diphosphate 5'-triphosphate + H2O in the intracellular. guanosine 3'-diphosphate 5'-triphosphate 5'-phosphohydrolase (EC 3.6.1.11, 3.6.1.40), encoded by ROI_21480.
- H(+) + AMP + guanosine 3'-diphosphate 5'-triphosphate ⇌ ATP + GTP in the intracellular. ATP:GTP 3'-diphosphotransferase (EC 2.7.6.5), encoded by ROI_09160.
- H2O + 2',3'-cyclic GMP ⇌ H(+) + 3'-GMP in the intracellular. 2',3'-Cyclic GMP 3'-nucleotidohydrolase (EC 3.1.4.16), encoded by ROI_34460.
- H2O + 2',3'-cyclic AMP ⇌ H(+) + 3'-AMP in the intracellular. 2',3'-Cyclic AMP 3'-nucleotidohydrolase (EC 3.1.4.16), encoded by ROI_34460.
- H2O + ATP ⇌ H(+) + ADP + phosphate in the intracellular. ATP phosphohydrolase (EC 3.6.3.6), encoded by ROI_35780 or ROI_35800 or ROI_35810 or ROI_35830 or ROI_35840 or ROI_35850.
- ATP + ADP ⇌ ATP + ADP in the intracellular. ATP:ADP phosphatransferase (EC 2.4.2.12, 2.7.4.6, 3.6.4.10), encoded by ROI_29080.
- H(+) + AMP + ADP ⇌ adenosine + ATP in the intracellular. ATP:adenosine 5'-phosphotransferase (EC 2.7.1.20, 2.7.1.74), encoded by ROI_34400.
- adenosine + phosphate ⇌ AMP + H2O in the intracellular. Adenosine 5'-monophosphate phosphohydrolase (EC 3.1.3.1, 3.1.3.2, 3.1.3.31, 3.1.3.5, 3.1.3.6, 3.6.1.11, 3.6.1.5, 3.6.1.9), encoded by ROI_34400.
- adenosine + phosphate ⇌ adenine + alpha-D-ribose 1-phosphate(2-) in the intracellular. Adenosine:phosphate alpha-D-ribosyltransferase (EC 2.4.2.1, 2.4.2.28), encoded by ROI_26660.
- H2O + adenosine ⇌ adenine + beta-D-ribose in the intracellular. Adenosine ribohydrolase (EC 3.2.2.1, 3.2.2.7, 3.2.2.8), encoded by ROI_26660.
- guanine + alpha-D-ribose 1-phosphate(2-) ⇌ guanosine + phosphate in the intracellular. guanosine:phosphate alpha-D-ribosyltransferase (EC 2.4.2.1, 2.4.2.15), encoded by ROI_26660.

Genes: ROI_29080, ROI_15520, ROI_25430, ROI_36270, ROI_38960, ROI_35980, ROI_35970, ROI_10450, ROI_22590, ROI_35960, ROI_38970, ROI_38950, ROI_21750, ROI_13660, ROI_13670, ROI_23580, ROI_28460, ROI_10370, ROI_16210, ROI_18010, ROI_21430, ROI_21440, ROI_32470, ROI_33470, ROI_37070, ROI_40980, ROI_14170, ROI_11050, ROI_26240, ROI_34400, ROI_26660, ROI_36180, ROI_12930, ROI_30870, ROI_21480, ROI_09160, ROI_16000, ROI_38830, ROI_07680, ROI_34460, ROI_28290, ROI_25310, ROI_29070, ROI_35950, ROI_35780, ROI_35800, ROI_35810, ROI_35830, ROI_35840, ROI_35850